blankName (saracardoso/Metabolic_Models): Acyl-CoA hydrolysis
Organism: Homo sapiens
62 reactions and 8 genes.

1. MAR00154, EC 3.1.2.2
   H2O + propanoyl-CoA -> CoA + H+ + propanoate  (cytosol)
   Genes: ACOT7 or ACOT2 or ACOT9 or BAAT or ACOT4 or ACOT1 or ACOT6
   Evidence: PMID 11013297, 11013297

2. MAR00189, EC 3.1.2.2
   H2O + lauroyl-CoA -> CoA + H+ + lauric acid  (cytosol)
   Genes: ACOT7 or ACOT2 or BAAT or ACOT4 or ACOT1 or ACOT6 Closed in the default model.

3. MAR00193, EC 3.1.2.2
   H2O + tridecanoyl-CoA -> CoA + H+ + tridecylic acid  (cytosol)
   Genes: ACOT7 or ACOT2 or BAAT or ACOT4 or ACOT1 or ACOT6 Closed in the default model.

4. MAR00197, EC 3.1.2.2
   H2O + myristoyl-CoA -> CoA + H+ + myristic acid  (cytosol)
   Genes: ACOT7 or ACOT2 or BAAT or ACOT4 or ACOT1 or ACOT6 Closed in the default model.

5. MAR00201, EC 3.1.2.2
   (9E)-tetradecenoyl-CoA + H2O -> (9E)-tetradecenoic acid + CoA + H+  (cytosol)
   Genes: ACOT7 or ACOT2 or BAAT or ACOT4 or ACOT1 or ACOT6 Closed in the default model.

6. MAR00206, EC 3.1.2.2
   (7Z)-tetradecenoyl-CoA + H2O -> (7Z)-tetradecenoic acid + CoA + H+  (cytosol)
   Genes: ACOT7 or ACOT2 or BAAT or ACOT4 or ACOT1 or ACOT6 Closed in the default model.

7. MAR00210, EC 3.1.2.2
   5-tetradecenoyl-CoA + H2O -> CoA + H+ + physeteric acid  (cytosol)
   Genes: ACOT7 or ACOT2 or BAAT or ACOT4 or ACOT1 or ACOT6 Closed in the default model.

8. MAR00214, EC 3.1.2.2
   H2O + pentadecanoyl-CoA -> CoA + H+ + pentadecylic acid  (cytosol)
   Genes: ACOT7 or ACOT2 or BAAT or ACOT4 or ACOT1 or ACOT6 Closed in the default model.

9. MAR00223, EC 3.1.2.2
   H2O + palmitoyl-CoA -> CoA + H+ + palmitate  (cytosol)
   Genes: ACOT7 or ACOT2 or BAAT or ACOT4 or ACOT1 or ACOT6 Closed in the default model.

10. MAR00230, EC 3.1.2.2
   H2O + palmitoleoyl-CoA -> CoA + H+ + palmitolate  (cytosol)
   Genes: ACOT7 or ACOT2 or BAAT or ACOT4 or ACOT1 or ACOT6 Closed in the default model.

11. MAR00234, EC 3.1.2.2
   7-hexadecenoyl-CoA + H2O -> 7-palmitoleic acid + CoA + H+  (cytosol)
   Genes: ACOT7 or ACOT2 or BAAT or ACOT4 or ACOT1 or ACOT6 Closed in the default model.

12. MAR00238, EC 3.1.2.2
   H2O + heptadecanoyl-CoA -> CoA + H+ + margaric acid  (cytosol)
   Genes: ACOT7 or ACOT2 or BAAT or ACOT4 or ACOT1 or ACOT6 Closed in the default model.

13. MAR00242, EC 3.1.2.2
   (10Z)-heptadecenoyl-CoA + H2O -> (10Z)-heptadecenoic acid + CoA + H+  (cytosol)
   Genes: ACOT7 or ACOT2 or BAAT or ACOT4 or ACOT1 or ACOT6 Closed in the default model.

14. MAR00246, EC 3.1.2.2
   9-heptadecenoyl-CoA + H2O -> 9-heptadecylenic acid + CoA + H+  (cytosol)
   Genes: ACOT7 or ACOT2 or BAAT or ACOT4 or ACOT1 or ACOT6 Closed in the default model.

15. MAR00250, EC 3.1.2.2
   H2O + stearoyl-CoA -> CoA + H+ + stearate  (cytosol)
   Genes: ACOT7 or ACOT2 or BAAT or ACOT4 or ACOT1 or ACOT6
   Evidence: PMID 10092594, 9153233, 16103133, 16940157, 16103133, 16940157, 10578051, 16103133, 16940157, 16103133, 16940157, 16103133, 16940157, 16940157 Closed in the default model.

16. MAR00256, EC 3.1.2.2
   (13Z)-octadecenoyl-CoA + H2O -> (13Z)-octadecenoic acid + CoA + H+  (cytosol)
   Genes: ACOT7 or ACOT2 or BAAT or ACOT4 or ACOT1 or ACOT6 Closed in the default model.

17. MAR00260, EC 3.1.2.2
   cis-vaccenoyl-CoA + H2O -> cis-vaccenic acid + CoA + H+  (cytosol)
   Genes: ACOT7 or ACOT2 or BAAT or ACOT4 or ACOT1 or ACOT6 Closed in the default model.

18. MAR00264, EC 3.1.2.2
   H2O + oleoyl-CoA -> CoA + H+ + oleate  (cytosol)
   Genes: ACOT7 or ACOT2 or BAAT or ACOT4 or ACOT1 or ACOT6 Closed in the default model.

19. MAR00268, EC 3.1.2.2
   (9E)-octadecenoyl-CoA + H2O -> CoA + elaidate + H+  (cytosol)
   Genes: ACOT7 or ACOT2 or BAAT or ACOT4 or ACOT1 or ACOT6 Closed in the default model.

20. MAR00272, EC 3.1.2.2
   (7Z)-octadecenoyl-CoA + H2O -> (7Z)-octadecenoic acid + CoA + H+  (cytosol)
   Genes: ACOT7 or ACOT2 or BAAT or ACOT4 or ACOT1 or ACOT6 Closed in the default model.

21. MAR00276, EC 3.1.2.2
   (6Z,9Z)-octadecadienoyl-CoA + H2O -> (6Z,9Z)-octadecadienoic acid + CoA + H+  (cytosol)
   Genes: ACOT7 or ACOT2 or BAAT or ACOT4 or ACOT1 or ACOT6 Closed in the default model.

22. MAR00280, EC 3.1.2.2
   H2O + nonadecanoyl-CoA -> CoA + H+ + nonadecylic acid  (cytosol)
   Genes: ACOT7 or ACOT2 or BAAT or ACOT4 or ACOT1 or ACOT6 Closed in the default model.

23. MAR00284, EC 3.1.2.2
   eicosanoyl-CoA + H2O -> CoA + eicosanoate + H+  (cytosol)
   Genes: ACOT7 or ACOT2 or BAAT or ACOT4 or ACOT1 or ACOT6
   Evidence: PMID 10092594, 9153233, 16103133, 16940157, 16103133, 16940157, 10578051, 16103133, 16940157, 16103133, 16940157, 16103133, 16940157, 16940157 Closed in the default model.

24. MAR00290, EC 3.1.2.2
   (13Z)-eicosenoyl-CoA + H2O -> (13Z)-eicosenoic acid + CoA + H+  (cytosol)
   Genes: ACOT7 or ACOT2 or BAAT or ACOT4 or ACOT1 or ACOT6 Closed in the default model.

25. MAR00294, EC 3.1.2.2
   (11Z)-eicosenoyl-CoA + H2O -> cis-gondoic acid + CoA + H+  (cytosol)
   Genes: ACOT7 or ACOT2 or BAAT or ACOT4 or ACOT1 or ACOT6 Closed in the default model.

26. MAR00298, EC 3.1.2.2
   9-eicosenoyl-CoA + H2O -> 9-eicosenoic acid + CoA + H+  (cytosol)
   Genes: ACOT7 or ACOT2 or BAAT or ACOT4 or ACOT1 or ACOT6 Closed in the default model.

27. MAR00302, EC 3.1.2.2
   (8Z,11Z)-eicosadienoyl-CoA + H2O -> 8,11-eicosadienoic acid + CoA + H+  (cytosol)
   Genes: ACOT7 or ACOT2 or BAAT or ACOT4 or ACOT1 or ACOT6 Closed in the default model.

28. MAR00306, EC 3.1.2.2
   (5Z,8Z,11Z)-eicosatrienoyl-CoA + H2O -> CoA + H+ + mead acid  (cytosol)
   Genes: ACOT7 or ACOT2 or BAAT or ACOT4 or ACOT1 or ACOT6 Closed in the default model.

29. MAR00310, EC 3.1.2.2
   H2O + heneicosanoyl-CoA -> CoA + H+ + henicosanoic acid  (cytosol)
   Genes: ACOT7 or ACOT2 or BAAT or ACOT4 or ACOT1 or ACOT6 Closed in the default model.

30. MAR00314, EC 3.1.2.2
   docosanoyl-CoA + H2O -> behenic acid + CoA + H+  (cytosol)
   Genes: ACOT7 or ACOT2 or BAAT or ACOT4 or ACOT1 or ACOT6
   Evidence: PMID 10092594, 9153233, 16103133, 16940157, 16103133, 16940157, 10578051, 16103133, 16940157, 16103133, 16940157, 16103133, 16940157, 16940157 Closed in the default model.

31. MAR00320, EC 3.1.2.2
   (13Z)-docosenoyl-CoA + H2O -> cis-erucic acid + CoA + H+  (cytosol)
   Genes: ACOT7 or ACOT2 or BAAT or ACOT4 or ACOT1 or ACOT6 Closed in the default model.

32. MAR00324, EC 3.1.2.2
   (11Z)-docosenoyl-CoA + H2O -> cis-cetoleic acid + CoA + H+  (cytosol)
   Genes: ACOT7 or ACOT2 or BAAT or ACOT4 or ACOT1 or ACOT6 Closed in the default model.

33. MAR00328, EC 3.1.2.2
   H2O + tricosanoyl-CoA -> CoA + H+ + tricosanoic acid  (cytosol)
   Genes: ACOT7 or ACOT2 or BAAT or ACOT4 or ACOT1 or ACOT6 Closed in the default model.

34. MAR00332, EC 3.1.2.2
   H2O + tetracosanoyl-CoA -> CoA + H+ + lignocerate  (cytosol)
   Genes: ACOT7 or ACOT2 or BAAT or ACOT4 or ACOT1 or ACOT6
   Evidence: PMID 10092594, 9153233, 16103133, 16940157, 16103133, 16940157, 10578051, 16103133, 16940157, 16103133, 16940157, 16103133, 16940157, 16940157 Closed in the default model.

35. MAR00338, EC 3.1.2.2
   (15Z)-tetracosenoyl-CoA + H2O -> CoA + H+ + nervonic acid  (cytosol)
   Genes: ACOT7 or ACOT2 or BAAT or ACOT4 or ACOT1 or ACOT6 Closed in the default model.

36. MAR00342, EC 3.1.2.2
   H2O + hexacosanoyl-CoA -> cerotic acid + CoA + H+  (cytosol)
   Genes: ACOT7 or ACOT2 or BAAT or ACOT4 or ACOT1 or ACOT6 Closed in the default model.

37. MAR00346, EC 3.1.2.2
   H2O + hexacosenoyl-CoA -> CoA + H+ + ximenic acid  (cytosol)
   Genes: ACOT7 or ACOT2 or BAAT or ACOT4 or ACOT1 or ACOT6 Closed in the default model.

38. MAR00350, EC 3.1.2.2
   H2O + linolenoyl-CoA -> CoA + H+ + linolenate  (cytosol)
   Genes: ACOT7 or ACOT2 or BAAT or ACOT4 or ACOT1 or ACOT6 Closed in the default model.

39. MAR00354, EC 3.1.2.2
   (6Z,9Z,12Z,15Z)-octadecatetraenoyl-CoA + H2O -> CoA + H+ + stearidonic acid  (cytosol)
   Genes: ACOT7 or ACOT2 or BAAT or ACOT4 or ACOT1 or ACOT6 Closed in the default model.

40. MAR00358, EC 3.1.2.2
   (8Z,11Z,14Z,17Z)-eicosatetraenoyl-CoA + H2O -> CoA + H+ + omega-3-arachidonic acid  (cytosol)
   Genes: ACOT7 or ACOT2 or BAAT or ACOT4 or ACOT1 or ACOT6 Closed in the default model.

41. MAR00362, EC 3.1.2.2
   (5Z,8Z,11Z,14Z,17Z)-eicosapentaenoyl-CoA + H2O -> CoA + EPA + H+  (cytosol)
   Genes: ACOT7 or ACOT2 or BAAT or ACOT4 or ACOT1 or ACOT6 Closed in the default model.

42. MAR00366, EC 3.1.2.2
   (7Z,10Z,13Z,16Z,19Z)-docosapentaenoyl-CoA + H2O -> CoA + DPA + H+  (cytosol)
   Genes: ACOT7 or ACOT2 or BAAT or ACOT4 or ACOT1 or ACOT6 Closed in the default model.

43. MAR00370, EC 3.1.2.2
   (9Z,12Z,15Z,18Z,21Z)-tetracosapentaenoyl-CoA + H2O -> (9Z,12Z,15Z,18Z,21Z)-TPA + CoA + H+  (cytosol)
   Genes: ACOT7 or ACOT2 or BAAT or ACOT4 or ACOT1 or ACOT6 Closed in the default model.

44. MAR00374, EC 3.1.2.2
   (6Z,9Z,12Z,15Z,18Z,21Z)-tetracosahexaenoyl-CoA + H2O -> (6Z,9Z,12Z,15Z,18Z,21Z)-THA + CoA + H+  (cytosol)
   Genes: ACOT7 or ACOT2 or BAAT or ACOT4 or ACOT1 or ACOT6 Closed in the default model.

45. MAR00378, EC 3.1.2.2
   (4Z,7Z,10Z,13Z,16Z,19Z)-docosahexaenoyl-CoA + H2O -> CoA + DHA + H+  (cytosol)
   Genes: ACOT7 or ACOT2 or BAAT or ACOT4 or ACOT1 or ACOT6 Closed in the default model.

46. MAR00382, EC 3.1.2.2
   (11Z,14Z,17Z)-eicosatrienoyl-CoA + H2O -> (11Z,14Z,17Z)-eicosatrienoic acid + CoA + H+  (cytosol)
   Genes: ACOT7 or ACOT2 or BAAT or ACOT4 or ACOT1 or ACOT6 Closed in the default model.

47. MAR00386, EC 3.1.2.2
   13,16,19-docosatrienoyl-CoA + H2O -> 13,16,19-docosatrienoic acid + CoA + H+  (cytosol)
   Genes: ACOT7 or ACOT2 or BAAT or ACOT4 or ACOT1 or ACOT6 Closed in the default model.

48. MAR00390, EC 3.1.2.2
   10,13,16,19-docosatetraenoyl-CoA + H2O -> 10,13,16,19-docosatetraenoic acid + CoA + H+  (cytosol)
   Genes: ACOT7 or ACOT2 or BAAT or ACOT4 or ACOT1 or ACOT6 Closed in the default model.

49. MAR00394, EC 3.1.2.2
   12,15,18,21-tetracosatetraenoyl-CoA + H2O -> 12,15,18,21-tetracosatetraenoic acid + CoA + H+  (cytosol)
   Genes: ACOT7 or ACOT2 or BAAT or ACOT4 or ACOT1 or ACOT6 Closed in the default model.

50. MAR00398, EC 3.1.2.2
   H2O + linoleoyl-CoA -> CoA + H+ + linoleate  (cytosol)
   Genes: ACOT7 or ACOT2 or BAAT or ACOT4 or ACOT1 or ACOT6 Closed in the default model.

51. MAR00402, EC 3.1.2.2
   gamma-linolenoyl-CoA + H2O -> CoA + gamma-linolenate + H+  (cytosol)
   Genes: ACOT7 or ACOT2 or BAAT or ACOT4 or ACOT1 or ACOT6 Closed in the default model.

52. MAR00406, EC 3.1.2.2
   dihomo-gamma-linolenoyl-CoA + H2O -> CoA + dihomo-gamma-linolenate + H+  (cytosol)
   Genes: ACOT7 or ACOT2 or BAAT or ACOT4 or ACOT1 or ACOT6 Closed in the default model.

53. MAR00410, EC 3.1.2.2
   arachidonyl-CoA + H2O -> arachidonate + CoA + H+  (cytosol)
   Genes: ACOT7 or ACOT2 or BAAT or ACOT4 or ACOT1 or ACOT6 Closed in the default model.

54. MAR00414, EC 3.1.2.2
   (7Z,10Z,13Z,16Z)-docosatetraenoyl-CoA + H2O -> adrenic acid + CoA + H+  (cytosol)
   Genes: ACOT7 or ACOT2 or BAAT or ACOT4 or ACOT1 or ACOT6 Closed in the default model.

55. MAR00418, EC 3.1.2.2
   (9Z,12Z,15Z,18Z)-tetracosatetraenoyl-CoA + H2O -> (9Z,12Z,15Z,18Z)-TTA + CoA + H+  (cytosol)
   Genes: ACOT7 or ACOT2 or BAAT or ACOT4 or ACOT1 or ACOT6 Closed in the default model.

56. MAR00422, EC 3.1.2.2
   (6Z,9Z,12Z,15Z,18Z)-tetracosapentaenoyl-CoA + H2O -> (6Z,9Z,12Z,15Z,18Z)-TPA + CoA + H+  (cytosol)
   Genes: ACOT7 or ACOT2 or BAAT or ACOT4 or ACOT1 or ACOT6 Closed in the default model.

57. MAR00426, EC 3.1.2.2
   (4Z,7Z,10Z,13Z,16Z)-docosapentaenoyl-CoA + H2O -> (4Z,7Z,10Z,13Z,16Z)-DPA + CoA + H+  (cytosol)
   Genes: ACOT7 or ACOT2 or BAAT or ACOT4 or ACOT1 or ACOT6 Closed in the default model.

58. MAR00430, EC 3.1.2.2
   (11Z,14Z)-eicosadienoyl-CoA + H2O -> (11Z,14Z)-eicosadienoic acid + CoA + H+  (cytosol)
   Genes: ACOT7 or ACOT2 or BAAT or ACOT4 or ACOT1 or ACOT6 Closed in the default model.

59. MAR00434, EC 3.1.2.2
   (13Z,16Z)-docosadienoyl-CoA + H2O -> (13Z,16Z)-docosadienoic acid + CoA + H+  (cytosol)
   Genes: ACOT7 or ACOT2 or BAAT or ACOT4 or ACOT1 or ACOT6 Closed in the default model.

60. MAR00438, EC 3.1.2.2
   10,13,16-docosatrienoyl-CoA + H2O -> 10,13,16-docosatriynoic acid + CoA + H+  (cytosol)
   Genes: ACOT7 or ACOT2 or BAAT or ACOT4 or ACOT1 or ACOT6 Closed in the default model.

61. MAR03475, EC 3.1.2.27
   acetyl-CoA + H2O -> acetate + CoA + H+  (peroxisome)
   Genes: ACOT8
   Evidence: PMID 10092594, 16756494

62. MAR03477
   formyl-CoA + H2O -> CoA + formate + H+  (cytosol)
   Evidence: PMID 9166898

Genes: ACOT7, ACOT2, ACOT9, BAAT, ACOT4, ACOT1, ACOT6, ACOT8